Cofactor and Prosthetic Group Biosynthesis in an organism or community that the file does not name
Subsystem of AspWSBS2006 (maureencarey/paradigm), a genome-scale metabolic model of an organism or community that the file does not name. It holds 29 reactions and 25 genes.
The model file names no subsystems; reactions are grouped by the subsystem or pathway that their identifiers have in BiGG, VMH, KEGG or MetaCyc, so a group may be only a fragment of its pathway.

1. Erythrose 4-phosphate dehydrogenase (E4PD), EC 1.2.1.72
   D-Erythrose 4-phosphate + H2O + NAD+ => 4-Phospho-D-erythronate + 2 H+ + NADH  (cytoplasm)
   Genes: A8A55_1493-t41_1-p1

2. Glutamyl-tRNA synthetase (GLUTRS), EC 6.1.1.24, 6.1.1.17
   ATP + L-Glutamate + TRNA (Glu) => AMP + L-Glutamyl-tRNA(Glu) + Diphosphate  (cytoplasm)
   Genes: A8A55_0919-t41_1-p1

3. Molybdopterin synthase sulfurylase (MPTSS)
   ATP + H+ + MoaD Protein with carboxylate => MoaD Protein with bound AMP + Diphosphate  (cytoplasm)
   Genes: A8A55_0361-t41_1-p1

4. MoaD sulfuration (nadh, assumed) (MOADSUx)
   IscS with bound sulfur + MoaD Protein with bound AMP + NADH => AMP + IscS sulfur acceptor protein + MoaD Protein with thiocarboxylate + NAD+  (cytoplasm)
   Genes: A8A55_2569-t41_1-p1

5. ISC Cysteine desulfuration (ICYSDS)
   L-Cysteine + IscS sulfur acceptor protein => L-Alanine + IscS with bound sulfur  (cytoplasm)
   Genes: A8A55_2569-t41_1-p1

6. Alanine transaminase (ALATA_L2)
   L-Alanine + Pyridoxal 5'-phosphate => Pyridoxamine 5'-phosphate + Pyruvate  (cytoplasm)
   Genes: A8A55_0868-t41_1-p1

7. 1-deoxy-D-xylulose 5-phosphate synthase (DXPS), EC 2.2.1.7
   Glyceraldehyde 3-phosphate + H+ + Pyruvate => CO2 + 1-deoxy-D-xylulose 5-phosphate  (cytoplasm)
   Genes: A8A55_0188

8. Thiazole phosphate synthesis (THZPSN)
   ATP + L-Cysteine + 1-deoxy-D-xylulose 5-phosphate + L-Tyrosine => 4-Hydroxy-benzyl alcohol + 4-Methyl-5-(2-phosphoethyl)-thiazole + L-Alanine + AMP + CO2 + H2O + H+ + Diphosphate  (cytoplasm)
   Genes: A8A55_0397-t41_1-p1 or A8A55_2569-t41_1-p1

9. Thiazole phosphate synthesis (THZPSN3)
   ATP + Dehydroglycine + 1-deoxy-D-xylulose 5-phosphate + H+ + IscS with bound sulfur + NADPH => 4-Methyl-5-(2-phosphoethyl)-thiazole + AMP + CO2 + 2 H2O + IscS sulfur acceptor protein + NADP+ + Diphosphate  (cytoplasm)
   Genes: A8A55_0361-t41_1-p1 or A8A55_2569-t41_1-p1

10. ISC [2Fe-2S] Synthesis (I2FE2SS)
   FADH2 + 2 Fe2+ + 2 IscS with bound sulfur + IscU scaffold protein => FAD + 6 H+ + 2 IscS sulfur acceptor protein + IscU with bound [2Fe-2S] cluster  (cytoplasm)
   Genes: (A8A55_0225-t41_1-p1 and A8A55_2569-t41_1-p1) or A8A55_0225-t41_1-p1 or A8A55_2569-t41_1-p1

11. ISC [2Fe-2S] Synthesis II (I2FE2SS2)
   FADH2 + 2 Fe2+ + 2 IscS with bound sulfur + IscU with bound [2Fe-2S] cluster => FAD + 6 H+ + 2 IscS sulfur acceptor protein + IscU with two bound [2Fe-2S] clusters  (cytoplasm)
   Genes: (A8A55_0225-t41_1-p1 and A8A55_2569-t41_1-p1) or A8A55_0225-t41_1-p1 or A8A55_2569-t41_1-p1

12. ISC [4Fe-4S] Reduction (I4FE4SR)
   FADH2 + 2 H+ + IscU with two bound [2Fe-2S] clusters => FAD + IscU with bound [4Fe-4S] cluster  (cytoplasm)
   Genes: A8A55_0225-t41_1-p1

13. ISC [4Fe-4S] Transfer (I4FE4ST)
   4 H+ + IscU with bound [4Fe-4S] cluster => [4Fe-4S] iron-sulfur cluster + IscU scaffold protein  (cytoplasm)
   Genes: A8A55_0225-t41_1-p1

14. ISC [2Fe-2S] regeneration (I2FE2SR)
   [2Fe-1S] desulfurated iron-sulfur cluster + IscS with bound sulfur + IscU scaffold protein => 4 H+ + IscS sulfur acceptor protein + IscU with bound [2Fe-2S] cluster  (cytoplasm)
   Genes: (A8A55_0225-t41_1-p1 and A8A55_2569-t41_1-p1) or A8A55_0225-t41_1-p1 or A8A55_2569-t41_1-p1

15. ISC [2Fe-2S] Transfer (I2FE2ST)
   4 H+ + IscU with bound [2Fe-2S] cluster => [2Fe-2S] iron-sulfur cluster + IscU scaffold protein  (cytoplasm)
   Genes: A8A55_0225-t41_1-p1

16. NAD kinase (NADK), EC 2.7.1.23
   ATP + NAD+ => ADP + H+ + NADP+  (cytoplasm)
   Genes: A8A55_1084-t41_1-p1 or A8A55_1085-t41_1-p1

17. Flavin reductase (FLVR), EC 1.5.1.30, 1.5.1.41
   H+ + NADPH + Riboflavin C17H20N4O6 => NADP+ + Reduced riboflavin  (cytoplasm)
   Genes: A8A55_0755-t41_1-p1

18. FMN reductase (FMNRx2), EC 1.5.1.38, 1.5.1.39, 1.5.1.-
   FMN + H+ + NADPH => Reduced FMN + NADP+  (cytoplasm)
   Genes: A8A55_0755-t41_1-p1

19. D-alanine transaminase (ALATA_D2)
   D-Alanine + Pyridoxal 5'-phosphate => Pyridoxamine 5'-phosphate + Pyruvate  (cytoplasm)
   Genes: A8A55_0868-t41_1-p1

20. Dihydrofolate reductase (DHFR), EC 1.5.1.3
   7,8-Dihydrofolate + H+ + NADPH => NADP+ + 5,6,7,8-Tetrahydrofolate  (cytoplasm)
   Genes: A8A55_0326-t41_1-p1 or A8A55_0867-t41_1-p1

21. FAD reductase (FADRx2), EC 1.5.1.30, 1.5.1.45
   FAD + H+ + NADPH => FADH2 + NADP+  (cytoplasm)
   Genes: A8A55_0755-t41_1-p1

22. Dihydroneopterin triphosphate pyrophosphatase (DNTPPA), EC 3.6.1.67
   2-Amino-4-hydroxy-6-(erythro-1,2,3-trihydroxypropyl)dihydropteridine triphosphate + H2O => Dihydroneopterin monophosphate + H+ + Diphosphate  (cytoplasm)
   Genes: A8A55_1512-t41_1-p1

23. Dihydroneopterin monophosphate dephosphorylase (DNMPPA), EC 3.6.1.-
   Dihydroneopterin monophosphate + H2O => Dihydroneopterin + Phosphate  (cytoplasm)
   Genes: A8A55_1512-t41_1-p1 or A8A55_3037-t41_1-p1

24. Thiamin pyrophosphatase (TDP), EC 3.6.1.-, 3.6.1.15
   H2O + Thiamine diphosphate => H+ + Phosphate + Thiamin monophosphate  (cytoplasm)
   Genes: A8A55_0257 or A8A55_0494 or A8A55_0609 or A8A55_0656 or A8A55_0788 or A8A55_0944 or A8A55_1884 or A8A55_2302

25. Formaldehyde glutathione ligase (spontaneous) (FALGTHLs), EC 4.4.1.22
   Formaldehyde + Reduced glutathione => Hydroxymethylglutathione  (cytoplasm)
   Genes: A8A55_0900

26. Ferrochelatase (FCLT), EC 4.99.1.1
   Fe2+ + Protoporphyrin => 2 H+ + Protoheme C34H30FeN4O4  (cytoplasm)
   Genes: A8A55_0955

27. NAD diphosphatase (extracellular) (NADDPe), EC 3.6.1.22, 3.6.1.9
   H2O + NAD+ => AMP + 2 H+ + NMN  (extracellular)

28. NAD diphosphatase (NADDP), EC 3.6.1.22, 3.6.1.9
   H2O + NAD+ => AMP + 2 H+ + NMN  (cytoplasm)

29. NADP phosphatase (NADPPPS), EC 3.1.3.1, 3.1.3.2, 3.1.3.-
   H2O + NADP+ => NAD+ + Phosphate  (cytoplasm)

Genes: A8A55_1493-t41_1-p1, A8A55_0919-t41_1-p1, A8A55_0225-t41_1-p1, A8A55_2569-t41_1-p1, A8A55_0361-t41_1-p1, A8A55_1084-t41_1-p1, A8A55_1085-t41_1-p1, A8A55_0397-t41_1-p1, A8A55_1512-t41_1-p1, A8A55_3037-t41_1-p1, A8A55_0755-t41_1-p1, A8A55_0868-t41_1-p1, A8A55_0326-t41_1-p1, A8A55_0867-t41_1-p1, A8A55_0188, A8A55_0257, A8A55_0494, A8A55_0609, A8A55_0656, A8A55_0788, A8A55_0944, A8A55_1884, A8A55_2302, A8A55_0900, A8A55_0955